Path2Models BMID000000142842: Butirosin and neomycin biosynthesis
Organism: Thiocystis violascens (strain ATCC 17096 / DSM 198 / 6111)
1 reaction and 1 gene.
The model assigns no subsystems; reactions are grouped by the KEGG pathway of their KEGG reaction, so a group may be only a fragment of its pathway. Arrows are two-way because the pipeline did not curate directions.

1. ATP:D-glucose 6-phosphotransferase (MNXR2720_i), EC 2.7.1.1, 2.7.1.2
   H(+) + beta-D-glucose 6-phosphate(2-) + ADP ⇌ ATP + D-glucopyranose  (intracellular)
   Genes: Thivi_4581